A KEGG organism pathway
Organism: Acinetobacter baumannii TYTH-1 (Prokaryotes > Bacteria > other Gammaproteobacteria > Acinetobacter)
Genes are placed on KEGG's reference pathway by orthology. The organism may not use every step.

Genes
* M3Q_664: dinucleoside polyphosphate hydrolase [K08311; EC 3.6.1.-]
* M3Q_654: Ribonuclease E RNase E [K08300; EC 3.1.26.12]
* M3Q_2728: ATP-dependent RNA helicase RhlB [K03732; EC 5.6.2.7]
* M3Q_2354: enolase [K01689; EC 4.2.1.11]
* M3Q_617: Polyribonucleotide nucleotidyltransferase [K00962; EC 2.7.7.8]
* M3Q_3472: exoribonuclease R [K12573; EC 3.1.13.1]
* M3Q_853: transcription termination factor Rho [K03628]
* M3Q_205: molecular chaperone DnaK [K04043]
* M3Q_3139: chaperonin GroL [K04077; EC 5.6.1.7]
* M3Q_2561: host factor I for bacteriophage Q beta replication, a growth-like protein [K03666]
* M3Q_1288: polyphosphate kinase 1 [K00937; EC 2.7.4.1]
* M3Q_2147: polyphosphate kinase 1 [K00937; EC 2.7.4.1]
* M3Q_831: poly(A) polymerase [K00970; EC 2.7.7.19]

This pathway is RNA degradation - Acinetobacter baumannii TYTH-1.
KEGG pathway abh03018
Class: Genetic Information Processing > Folding, sorting and degradation
